reduced_model_S30 (LewisLabUCSD/iCHO3K), a genome-scale metabolic model of an organism or community that the file does not name: subsystems with one or two reactions

METHIONINE METABOLISM
1. GAUGE-R00648
   H+ + h2o + o2 + l-methionine ⇌ ammonium + hydrogen peroxide + 4-methylthio-2-oxobutanoate  (cytosol)
   Genes: LOC100753207 or Znf692 or Il4i1

PENTOSE AND GLUCURONATE INTERCONVERSIONS
1. xylitol reductase (XYLR), EC 1.1.1.21, 1.1.1.307
   NADP+ + xylitol c5h12o5 → H+ + NADPH + aldehydo-d-xylose  (cytosol)
   Genes: Akr1b1 or Akr1b8

ASCORBATE AND ALDARATE METABOLISM
1. dehydroascorbate reductase (DASCBR)
   NADPH + dehydroascorbate → NADP+ + l-ascorbate  (cytosol)
   Genes: Glrx or Glrx2 or Gsto1
2. Glutathione dehydrogenase (dehydroascorbate reductase) (GTHDH), EC 1.8.5.1
   2 reduced glutathione + dehydroascorbate → oxidized glutathione + l-ascorbate  (cytosol)
   Genes: Gsto1

LIMONENE AND PINENE DEGRADATION
1. cytochrome P450 2C9 (P4502C93), EC 1.14.13.49
   H+ + o2 + NADPH + limnen c → h2o + NADP+ + perillyl alcohol  (cytosol)
   Genes: (LOC100754462 or LOC100754177 or LOC100753681) and Por

AMINO ACID DERIVATIVE
1. N-(omega)-Hydroxyarginine,NADPH:oxygen oxidoreductase (nitric-oxide-forming) (NWHARGOR)
   o2 + 2 n-(omega)-hydroxyarginine ⇌ 2 l-citrulline + 2 nitric oxide  (cytosol)
   Genes: LOC100752211 or LOC103158988 or LOC100773531

CYSTEINE METABOLISM
1. 3-mercaptopyruvate sulfurtransferase (r0595)
   H+ + sulfite + mercaptopyruvate → pyruvate + hydroxidodioxidosulfidosulfate(1-)  (cytosol)
   Genes: Mpst

FATTY ACID OXIDATION
1. Beta oxidation of long chain fatty acid (odd chain) (FAOXC150130m)
   h2o + CoA + NAD+ + FAD + pentadecanoyl coenzyme a → acetyl-coa + H+ + NADH + FADH2 + c13:0 fatty acyl-coa  (mitochondrion)
   Genes: Acadvl and Hadha and Hadhb